Metabolic pathways - Gynuella sunshinyii (part 4 of 9)
KEGG pathway gsn01100
Organism: Gynuella sunshinyii (Prokaryotes > Bacteria > other Gammaproteobacteria > Gynuella)
Genes are placed on KEGG's reference pathway by orthology. The organism may not use every step.

Phosphatidylethanolamine (PE) biosynthesis, PA => PS => PE (module M00093, complete in this genome):
2) CDP-diacylglycerol <=> Phosphatidylserine. CDP-diacylglycerol + L-Serine <=> CMP + Phosphatidylserine (R01800, EC 2.7.8.8). Catalysed by CDP-diacylglycerol---serine O-phosphatidyltransferase: YC6258_05151, YC6258_05364.
3) Phosphatidylserine <=> Phosphatidylethanolamine. Phosphatidylserine <=> Phosphatidylethanolamine + CO2 (R02055, EC 4.1.1.65). Catalysed by phosphatidylserine decarboxylase: YC6258_02350, YC6258_05153.

Arginine biosynthesis, ornithine => arginine (module M00844, complete in this genome):
1) Carbamoyl phosphate + L-Ornithine <=> L-Citrulline. Carbamoyl phosphate + L-Ornithine <=> Orthophosphate + L-Citrulline (R01398, EC 2.1.3.3). Catalysed by ornithine carbamoyltransferase: YC6258_02435.
2) L-Citrulline + L-Aspartate <=> N-(L-Arginino)succinate. ATP + L-Citrulline + L-Aspartate <=> AMP + Diphosphate + N-(L-Arginino)succinate (R01954, EC 6.3.4.5). Catalysed by argininosuccinate synthase: YC6258_04520.
3) N-(L-Arginino)succinate <=> L-Arginine + Fumarate. N-(L-Arginino)succinate <=> Fumarate + L-Arginine (R01086, EC 4.3.2.1). Catalysed by argininosuccinate lyase: YC6258_01525.

GDP-Man biosynthesis, Fru-6P => GDP-Man (module M01000, complete in this genome):
1) D-Fructose 6-phosphate <=> D-Mannose 6-phosphate. D-Mannose 6-phosphate <=> D-Fructose 6-phosphate (R00772, EC 5.3.1.8). Catalysed by mannose-1-phosphate guanylyltransferase / mannose-6-phosphate isomerase: YC6258_00974.
2) D-Mannose 6-phosphate <=> D-Mannose 1-phosphate (R01818, EC 5.4.2.8). Catalysed by phosphomannomutase: YC6258_03897; phosphomannomutase / phosphoglucomutase: YC6258_01082.
3) D-Mannose 1-phosphate <=> GDP-mannose. GTP + D-Mannose 1-phosphate <=> Diphosphate + GDP-mannose (R00885, EC 2.7.7.13). Catalysed by mannose-1-phosphate guanylyltransferase: YC6258_03258; mannose-1-phosphate guanylyltransferase / mannose-6-phosphate isomerase: YC6258_00974.

GDP-6-deoxy-Tal biosynthesis, GDP-Man => GDP-6-deoxy-Tal (module M01019, complete in this genome):
1) GDP-mannose <=> GDP-4-dehydro-6-deoxy-D-mannose. GDP-mannose <=> GDP-4-dehydro-6-deoxy-D-mannose + H2O (R00888, EC 4.2.1.47). Catalysed by GDPmannose 4,6-dehydratase: YC6258_05310.
2) GDP-4-dehydro-6-deoxy-D-mannose <=> GDP-6-deoxy-D-talose. GDP-6-deoxy-D-talose + NAD+ <=> GDP-4-dehydro-6-deoxy-D-mannose + NADH + H+ (R03396, EC 1.1.1.135). Catalysed by GDP-6-deoxy-D-talose 4-dehydrogenase: YC6258_05311. Alternatively: GDP-6-deoxy-D-talose + NADP+ <=> GDP-4-dehydro-6-deoxy-D-mannose + NADPH + H+ (R03398, EC 1.1.1.135). Catalysed by GDP-6-deoxy-D-talose 4-dehydrogenase: YC6258_05311.

Cysteine biosynthesis, serine => cysteine (module M00021, complete in this genome):
1) L-Serine <=> O-Acetyl-L-serine. L-Serine + Acetyl-CoA <=> O-Acetyl-L-serine + CoA (R00586, EC 2.3.1.30). Catalysed by serine O-acetyltransferase: YC6258_02012, YC6258_04048.
2) O-Acetyl-L-serine + Hydrogen sulfide <=> L-Cysteine. O-Acetyl-L-serine + Hydrogen sulfide <=> L-Cysteine + Acetate (R00897, EC 2.5.1.47). Catalysed by cysteine synthase: YC6258_00461.

Glutathione biosynthesis, glutamate => glutathione (module M00118, complete in this genome):
1) L-Glutamate <=> gamma-L-Glutamyl-L-cysteine. ATP + L-Glutamate + L-Cysteine <=> ADP + Orthophosphate + gamma-L-Glutamyl-L-cysteine (R00894, EC 6.3.2.2). Catalysed by glutamate---cysteine ligase: YC6258_05717.
2) gamma-L-Glutamyl-L-cysteine <=> Glutathione. ATP + gamma-L-Glutamyl-L-cysteine + Glycine <=> ADP + Orthophosphate + Glutathione (R00497, EC 6.3.2.3). Catalysed by glutathione synthase: YC6258_01424.

Glycogen degradation, glycogen => glucose-6P (module M00855, complete in this genome):
1) Starch <=> D-Glucose 1-phosphate. Starch + Orthophosphate <=> Amylose + D-Glucose 1-phosphate (R02111, EC 2.4.1.1). Catalysed by glycogen phosphorylase: YC6258_03298; 4-alpha-glucanotransferase: YC6258_02929; pullulanase: YC6258_04841.
2) D-Glucose 1-phosphate <=> D-Glucose 6-phosphate (R08639, EC 5.4.2.2). Catalysed by phosphomannomutase / phosphoglucomutase: YC6258_01082.

Proline degradation, proline => glutamate (module M00970, complete in this genome):
1) L-Proline <=> (S)-1-Pyrroline-5-carboxylate. L-Proline + Quinone <=> (S)-1-Pyrroline-5-carboxylate + Hydroquinone (R01253, EC 1.5.5.2). Catalysed by RHH-type transcriptional regulator, proline utilization regulon repressor / proline dehydrogenase / delta 1-pyrroline-5-carboxylate dehydrogenase: YC6258_03236.
2) (S)-1-Pyrroline-5-carboxylate <=> L-Glutamate 5-semialdehyde. L-Glutamate 5-semialdehyde <=> (S)-1-Pyrroline-5-carboxylate + H2O (R03314). Non-enzymatic.
3) L-Glutamate 5-semialdehyde <=> L-Glutamate. L-Glutamate 5-semialdehyde + NADP+ + H2O <=> L-Glutamate + NADPH + H+ (R13148, EC 1.2.1.88). Catalysed by RHH-type transcriptional regulator, proline utilization regulon repressor / proline dehydrogenase / delta 1-pyrroline-5-carboxylate dehydrogenase: YC6258_03236.

UDP-GlcA/GalA biosynthesis, UDP-Glc => UDP-GlcA => UDP-GalA (module M00999, complete in this genome):
1) UDP-glucose <=> UDP-glucuronate. UDP-glucose + H2O + 2 NAD+ <=> UDP-glucuronate + 2 NADH + 2 H+ (R00286, EC 1.1.1.22). Catalysed by UDPglucose 6-dehydrogenase: YC6258_03246.
2) UDP-glucuronate <=> UDP-D-galacturonate (R01385, EC 5.1.3.6). Catalysed by UDP-glucuronate 4-epimerase: YC6258_03245.

beta-Oxidation (module M00087, partly present):
1) Palmitoyl-CoA <=> trans-Hexadec-2-enoyl-CoA. Reaction R01279. No gene is listed for this step.
2) trans-Hexadec-2-enoyl-CoA <=> (S)-3-Hydroxyhexadecanoyl-CoA. (S)-3-Hydroxyhexadecanoyl-CoA <=> trans-Hexadec-2-enoyl-CoA + H2O (R04738, EC 4.2.1.17). Catalysed by 3-hydroxyacyl-CoA dehydrogenase / enoyl-CoA hydratase / 3-hydroxybutyryl-CoA epimerase / enoyl-CoA isomerase: YC6258_03325.
3) (S)-3-Hydroxyhexadecanoyl-CoA <=> 3-Oxopalmitoyl-CoA. (S)-3-Hydroxyhexadecanoyl-CoA + NAD+ <=> 3-Oxopalmitoyl-CoA + NADH + H+ (R04737, EC 1.1.1.35). Catalysed by 3-hydroxyacyl-CoA dehydrogenase / enoyl-CoA hydratase / 3-hydroxybutyryl-CoA epimerase / enoyl-CoA isomerase: YC6258_03325.
4) 3-Oxopalmitoyl-CoA <=> Tetradecanoyl-CoA + Acetyl-CoA. Tetradecanoyl-CoA + Acetyl-CoA <=> CoA + 3-Oxopalmitoyl-CoA (R03991, EC 2.3.1.16). Catalysed by acetyl-CoA acyltransferase: YC6258_03326.
5) Tetradecanoyl-CoA <=> trans-Tetradec-2-enoyl-CoA. Reaction R03990. No gene is listed for this step.
6) trans-Tetradec-2-enoyl-CoA <=> (S)-3-Hydroxytetradecanoyl-CoA. (S)-3-Hydroxytetradecanoyl-CoA <=> trans-Tetradec-2-enoyl-CoA + H2O (R04740, EC 4.2.1.17). Catalysed by 3-hydroxyacyl-CoA dehydrogenase / enoyl-CoA hydratase / 3-hydroxybutyryl-CoA epimerase / enoyl-CoA isomerase: YC6258_03325.
7) (S)-3-Hydroxytetradecanoyl-CoA <=> 3-Oxotetradecanoyl-CoA. (S)-3-Hydroxytetradecanoyl-CoA + NAD+ <=> 3-Oxotetradecanoyl-CoA + NADH (R04739, EC 1.1.1.35). Catalysed by 3-hydroxyacyl-CoA dehydrogenase / enoyl-CoA hydratase / 3-hydroxybutyryl-CoA epimerase / enoyl-CoA isomerase: YC6258_03325.
8) 3-Oxotetradecanoyl-CoA <=> Lauroyl-CoA + Acetyl-CoA. Lauroyl-CoA + Acetyl-CoA <=> CoA + 3-Oxotetradecanoyl-CoA (R03858, EC 2.3.1.16). Catalysed by acetyl-CoA acyltransferase: YC6258_03326.
9) Lauroyl-CoA <=> 2-trans-Dodecenoyl-CoA. Reaction R03857. No gene is listed for this step.
10) 2-trans-Dodecenoyl-CoA <=> (S)-3-Hydroxydodecanoyl-CoA. (S)-3-Hydroxydodecanoyl-CoA <=> 2-trans-Dodecenoyl-CoA + H2O (R04170, EC 4.2.1.17). Catalysed by 3-hydroxyacyl-CoA dehydrogenase / enoyl-CoA hydratase / 3-hydroxybutyryl-CoA epimerase / enoyl-CoA isomerase: YC6258_03325.
11) (S)-3-Hydroxydodecanoyl-CoA <=> 3-Oxododecanoyl-CoA. (S)-3-Hydroxydodecanoyl-CoA + NAD+ <=> 3-Oxododecanoyl-CoA + NADH + H+ (R04741, EC 1.1.1.35). Catalysed by 3-hydroxyacyl-CoA dehydrogenase / enoyl-CoA hydratase / 3-hydroxybutyryl-CoA epimerase / enoyl-CoA isomerase: YC6258_03325.
12) 3-Oxododecanoyl-CoA <=> Decanoyl-CoA + Acetyl-CoA. Decanoyl-CoA + Acetyl-CoA <=> CoA + 3-Oxododecanoyl-CoA (R04742, EC 2.3.1.16). Catalysed by acetyl-CoA acyltransferase: YC6258_03326.
13) Decanoyl-CoA <=> trans-Dec-2-enoyl-CoA. Reaction R04754. No gene is listed for this step.
14) trans-Dec-2-enoyl-CoA <=> (S)-Hydroxydecanoyl-CoA. (S)-Hydroxydecanoyl-CoA <=> trans-Dec-2-enoyl-CoA + H2O (R04744, EC 4.2.1.17). Catalysed by 3-hydroxyacyl-CoA dehydrogenase / enoyl-CoA hydratase / 3-hydroxybutyryl-CoA epimerase / enoyl-CoA isomerase: YC6258_03325.
15) (S)-Hydroxydecanoyl-CoA <=> 3-Oxodecanoyl-CoA. Reaction R04743. No gene is listed for this step.
16) 3-Oxodecanoyl-CoA <=> Octanoyl-CoA + Acetyl-CoA. Octanoyl-CoA + Acetyl-CoA <=> CoA + 3-Oxodecanoyl-CoA (R03778, EC 2.3.1.16). Catalysed by acetyl-CoA acyltransferase: YC6258_03326.
17) Octanoyl-CoA <=> trans-Oct-2-enoyl-CoA. Reaction R03777. No gene is listed for this step.
18) trans-Oct-2-enoyl-CoA <=> (S)-3-Hydroxyoctanoyl-CoA. (S)-3-Hydroxyoctanoyl-CoA <=> trans-Oct-2-enoyl-CoA + H2O (R04746, EC 4.2.1.17). Catalysed by 3-hydroxyacyl-CoA dehydrogenase / enoyl-CoA hydratase / 3-hydroxybutyryl-CoA epimerase / enoyl-CoA isomerase: YC6258_03325.
19) (S)-3-Hydroxyoctanoyl-CoA <=> 3-Oxooctanoyl-CoA. (S)-3-Hydroxyoctanoyl-CoA + NAD+ <=> 3-Oxooctanoyl-CoA + NADH + H+ (R04745, EC 1.1.1.35). Catalysed by 3-hydroxyacyl-CoA dehydrogenase / enoyl-CoA hydratase / 3-hydroxybutyryl-CoA epimerase / enoyl-CoA isomerase: YC6258_03325.
20) 3-Oxooctanoyl-CoA <=> Hexanoyl-CoA + Acetyl-CoA. Hexanoyl-CoA + Acetyl-CoA <=> CoA + 3-Oxooctanoyl-CoA (R04747, EC 2.3.1.16). Catalysed by acetyl-CoA acyltransferase: YC6258_03326.
21) Hexanoyl-CoA <=> trans-Hex-2-enoyl-CoA. Reaction R04751. No gene is listed for this step.
22) trans-Hex-2-enoyl-CoA <=> (S)-Hydroxyhexanoyl-CoA. (S)-Hydroxyhexanoyl-CoA <=> trans-Hex-2-enoyl-CoA + H2O (R04749, EC 4.2.1.17). Catalysed by 3-hydroxyacyl-CoA dehydrogenase / enoyl-CoA hydratase / 3-hydroxybutyryl-CoA epimerase / enoyl-CoA isomerase: YC6258_03325.
23) (S)-Hydroxyhexanoyl-CoA <=> 3-Oxohexanoyl-CoA. (S)-Hydroxyhexanoyl-CoA + NAD+ <=> 3-Oxohexanoyl-CoA + NADH + H+ (R04748, EC 1.1.1.35). Catalysed by 3-hydroxyacyl-CoA dehydrogenase / enoyl-CoA hydratase / 3-hydroxybutyryl-CoA epimerase / enoyl-CoA isomerase: YC6258_03325.
24) 3-Oxohexanoyl-CoA <=> Butanoyl-CoA + Acetyl-CoA. Acetyl-CoA + Butanoyl-CoA <=> CoA + 3-Oxohexanoyl-CoA (R01177, EC 2.3.1.16, 2.3.1.9). Catalysed by acetyl-CoA C-acetyltransferase: YC6258_01132; acetyl-CoA acyltransferase: YC6258_03326.
25) Butanoyl-CoA <=> Crotonoyl-CoA. Reaction R01175. No gene is listed for this step.
26) Crotonoyl-CoA <=> (S)-3-Hydroxybutanoyl-CoA. (S)-3-Hydroxybutanoyl-CoA <=> Crotonoyl-CoA + H2O (R03026, EC 4.2.1.17). Catalysed by 3-hydroxyacyl-CoA dehydrogenase / enoyl-CoA hydratase / 3-hydroxybutyryl-CoA epimerase / enoyl-CoA isomerase: YC6258_03325.
27) (S)-3-Hydroxybutanoyl-CoA <=> Acetoacetyl-CoA. (S)-3-Hydroxybutanoyl-CoA + NAD+ <=> Acetoacetyl-CoA + NADH + H+ (R01975, EC 1.1.1.35). Catalysed by 3-hydroxyacyl-CoA dehydrogenase / enoyl-CoA hydratase / 3-hydroxybutyryl-CoA epimerase / enoyl-CoA isomerase: YC6258_03325.
28) Acetoacetyl-CoA <=> Acetyl-CoA. 2 Acetyl-CoA <=> CoA + Acetoacetyl-CoA (R00238, EC 2.3.1.16, 2.3.1.9). Catalysed by acetyl-CoA C-acetyltransferase: YC6258_01132; acetyl-CoA acyltransferase: YC6258_03326.

Cobalamin biosynthesis, anaerobic, uroporphyrinogen III => sirohydrochlorin => cobyrinate a,c-diamide (module M00924, partly present):
1) Uroporphyrinogen III <=> Precorrin 2. Reaction R03194 (YC6258_03755, YC6258_01499), as in step 6 of module M00846.
2) Precorrin 2 <=> Sirohydrochlorin. Reaction R03947 (YC6258_03755), as in step 7 of module M00846.
3) Sirohydrochlorin <=> Cobalt-sirohydrochlorin. Sirohydrochlorin + Cobalt ion <=> Cobalt-sirohydrochlorin + 2 H+ (R05807, EC 4.99.1.3). Catalysed by sirohydrochlorin cobaltochelatase: YC6258_00112.
4) Cobalt-sirohydrochlorin <=> Cobalt-factor III. Cobalt-sirohydrochlorin + S-Adenosyl-L-methionine <=> Cobalt-factor III + S-Adenosyl-L-homocysteine (R05808, EC 2.1.1.151). Catalysed by precorrin-2/cobalt-factor-2 C20-methyltransferase: YC6258_00115.
5) Cobalt-factor III <=> Cobalt-precorrin 4. S-Adenosyl-L-methionine + Cobalt-factor III + Reduced acceptor <=> S-Adenosyl-L-homocysteine + Cobalt-precorrin 4 + Acceptor (R11580, EC 2.1.1.272). Catalysed by precorrin-3B C17-methyltransferase / cobalt-factor III methyltransferase: YC6258_00117.
6) Cobalt-precorrin 4 <=> Cobalt-precorrin 5A. Cobalt-precorrin 4 + S-Adenosyl-L-methionine <=> Cobalt-precorrin 5A + S-Adenosyl-L-homocysteine (R05810, EC 2.1.1.271). Catalysed by precorrin-4/cobalt-precorrin-4 C11-methyltransferase: YC6258_00118.
7) Cobalt-precorrin 5A <=> Cobalt-precorrin 5B. Cobalt-precorrin 5A + H2O <=> Cobalt-precorrin 5B + Acetaldehyde (R07772, EC 3.7.1.12). Catalysed by cobalt-precorrin 5A hydrolase: YC6258_00116.
8) Cobalt-precorrin 5B <=> Cobalt-precorrin 6. Cobalt-precorrin 5B + S-Adenosyl-L-methionine <=> Cobalt-precorrin 6 + S-Adenosyl-L-homocysteine (R07773, EC 2.1.1.195). Catalysed by cobalt-precorrin-5B (C1)-methyltransferase: YC6258_00110.
9) Cobalt-precorrin 6 <=> Cobalt-dihydro-precorrin 6. Cobalt-precorrin 6 + NADH + H+ <=> Cobalt-dihydro-precorrin 6 + NAD+ (R05812, EC 1.3.1.106). Catalysed by precorrin-6A/cobalt-precorrin-6A reductase: YC6258_00111.
10) Cobalt-dihydro-precorrin 6 <=> Cobalt-precorrin 7. Cobalt-dihydro-precorrin 6 + S-Adenosyl-L-methionine <=> Cobalt-precorrin 7 + S-Adenosyl-L-homocysteine + CO2 (R07774, EC 2.1.1.196). Catalysed by precorrin-6B C5,15-methyltransferase / cobalt-precorrin-6B C5,C15-methyltransferase: YC6258_00114.
11) Cobalt-precorrin 7 <=> Cobalt-precorrin 8. Cobalt-precorrin 7 + S-Adenosyl-L-methionine <=> Cobalt-precorrin 8 + S-Adenosyl-L-homocysteine (R07775, EC 2.1.1.289). Catalysed by precorrin-6B C5,15-methyltransferase / cobalt-precorrin-6B C5,C15-methyltransferase: YC6258_00114.
12) Cobalt-precorrin 8 <=> Cobyrinate (R05814, EC 5.4.99.60). Catalysed by precorrin-8X/cobalt-precorrin-8 methylmutase: YC6258_00113.
13) Cobyrinate <=> Cob(II)yrinate a,c diamide. Cobyrinate + 2 L-Glutamine + 2 ATP + 2 H2O <=> Cob(II)yrinate a,c diamide + 2 L-Glutamate + 2 ADP + 2 Orthophosphate (R05815, EC 6.3.5.11). Catalysed by cobyrinic acid a,c-diamide synthase: YC6258_00108.

KDO2-lipid A biosynthesis, Raetz pathway, LpxL-LpxM type (module M00060, partly present):
1) UDP-N-acetyl-alpha-D-glucosamine <=> UDP-3-O-(3-hydroxytetradecanoyl)-N-acetylglucosamine. (3R)-3-Hydroxytetradecanoyl-[acyl-carrier protein] + UDP-N-acetyl-alpha-D-glucosamine <=> Acyl-carrier protein + UDP-3-O-(3-hydroxytetradecanoyl)-N-acetylglucosamine (R04567, EC 2.3.1.129). Catalysed by UDP-N-acetylglucosamine acyltransferase: YC6258_02647.
2) UDP-3-O-(3-hydroxytetradecanoyl)-N-acetylglucosamine <=> UDP-3-O-(3-hydroxytetradecanoyl)-D-glucosamine. UDP-3-O-(3-hydroxytetradecanoyl)-N-acetylglucosamine + H2O <=> UDP-3-O-(3-hydroxytetradecanoyl)-D-glucosamine + Acetate (R04587, EC 3.5.1.108). Catalysed by UDP-3-O-[3-hydroxymyristoyl] N-acetylglucosamine deacetylase: YC6258_02398.
3) UDP-3-O-(3-hydroxytetradecanoyl)-D-glucosamine <=> UDP-2,3-bis(3-hydroxytetradecanoyl)glucosamine. UDP-3-O-(3-hydroxytetradecanoyl)-D-glucosamine + (3R)-3-Hydroxytetradecanoyl-[acyl-carrier protein] <=> UDP-2,3-bis(3-hydroxytetradecanoyl)glucosamine + Acyl-carrier protein (R04550, EC 2.3.1.191). Catalysed by UDP-3-O-[3-hydroxymyristoyl] glucosamine N-acyltransferase: YC6258_02645.
4) UDP-2,3-bis(3-hydroxytetradecanoyl)glucosamine <=> Lipid X. UDP-2,3-bis(3-hydroxytetradecanoyl)glucosamine + H2O <=> UMP + Lipid X (R04549, EC 3.6.1.54). Catalysed by UDP-2,3-diacylglucosamine hydrolase: YC6258_03819.
5) UDP-2,3-bis(3-hydroxytetradecanoyl)glucosamine + Lipid X <=> Lipid A disaccharide. UDP-2,3-bis(3-hydroxytetradecanoyl)glucosamine + Lipid X <=> UDP + Lipid A disaccharide (R04606, EC 2.4.1.182). Catalysed by lipid-A-disaccharide synthase: YC6258_02648.
6) Lipid A disaccharide <=> 2,3,2'3'-Tetrakis(3-hydroxytetradecanoyl)-D-glucosaminyl-1,6-beta-D-glucosamine 1,4'-bisphosphate. ATP + Lipid A disaccharide <=> ADP + 2,3,2'3'-Tetrakis(3-hydroxytetradecanoyl)-D-glucosaminyl-1,6-beta-D-glucosamine 1,4'-bisphosphate (R04657, EC 2.7.1.130). Catalysed by tetraacyldisaccharide 4'-kinase: YC6258_03797.
7) 2,3,2'3'-Tetrakis(3-hydroxytetradecanoyl)-D-glucosaminyl-1,6-beta-D-glucosamine 1,4'-bisphosphate <=> 3-Deoxy-D-manno-octulosonyl-lipid IV(A). 2,3,2'3'-Tetrakis(3-hydroxytetradecanoyl)-D-glucosaminyl-1,6-beta-D-glucosamine 1,4'-bisphosphate + CMP-3-deoxy-D-manno-octulosonate <=> 3-Deoxy-D-manno-octulosonyl-lipid IV(A) + CMP (R04658, EC 2.4.99.12). Catalysed by 3-deoxy-D-manno-octulosonic-acid transferase: YC6258_01875.
8) 3-Deoxy-D-manno-octulosonyl-lipid IV(A) <=> KDO2-lipid IVA. 3-Deoxy-D-manno-octulosonyl-lipid IV(A) + CMP-3-deoxy-D-manno-octulosonate <=> KDO2-lipid IVA + CMP (R05074, EC 2.4.99.13). Catalysed by 3-deoxy-D-manno-octulosonic-acid transferase: YC6258_01875.
9) KDO2-lipid IVA <=> Lauroyl-KDO2-lipid IV(A). Dodecanoyl-[acyl-carrier protein] + KDO2-lipid IVA <=> Lauroyl-KDO2-lipid IV(A) + Acyl-carrier protein (R05146, EC 2.3.1.241). Catalysed by Kdo2-lipid IVA lauroyltransferase/acyltransferase: YC6258_01871.
10) Lauroyl-KDO2-lipid IV(A) <=> KDO2-lipid A. Reaction R05075. No gene is listed for this step.

Methionine biosynthesis, aspartate => homoserine => methionine (module M00017, partly present):
1) L-Aspartate <=> 4-Phospho-L-aspartate. Reaction R00480 (YC6258_02537, YC6258_03086), as in step 1 of module M00016.
2) 4-Phospho-L-aspartate <=> L-Aspartate 4-semialdehyde. Reaction R02291 (YC6258_02947), as in step 2 of module M00016.
3) L-Aspartate 4-semialdehyde <=> L-Homoserine. Reaction R01773 (YC6258_02443), as in step 3 of module M00018. Alternatively: Reaction R01775 (YC6258_02443), as in step 3 of module M00018.
4) L-Homoserine <=> O-Succinyl-L-homoserine. Succinyl-CoA + L-Homoserine <=> CoA + O-Succinyl-L-homoserine (R01777, EC 2.3.1.46). Catalysed by homoserine O-acetyltransferase/O-succinyltransferase: YC6258_00868.
5) O-Succinyl-L-homoserine <=> L-Cystathionine. Reaction R03260. No gene is listed for this step.
6) From the product of step 3: L-Homoserine <=> O-Phospho-L-homoserine. Reaction R01771 (YC6258_03792, YC6258_01099), as in step 4 of module M00018.
7) O-Phospho-L-homoserine <=> L-Cystathionine. Reaction R13363. No gene is listed for this step.
8) L-Cystathionine <=> L-Homocysteine. L-Cystathionine + H2O <=> L-Homocysteine + Ammonia + Pyruvate (R01286, EC 4.4.1.13). Catalysed by cysteine-S-conjugate beta-lyase: YC6258_03101.
9) L-Homocysteine <=> L-Methionine. 5-Methyltetrahydrofolate + L-Homocysteine <=> Tetrahydrofolate + L-Methionine (R00946, EC 2.1.1.13). Catalysed by 5-methyltetrahydrofolate--homocysteine methyltransferase: YC6258_03199. Alternatively: 5-Methyltetrahydropteroyltri-L-glutamate + L-Homocysteine <=> Tetrahydropteroyltri-L-glutamate + L-Methionine (R04405, EC 2.1.1.14). Catalysed by 5-methyltetrahydropteroyltriglutamate--homocysteine methyltransferase: YC6258_00128.

Cobalamin biosynthesis, cobyrinate a,c-diamide => cobalamin (module M00122, partly present):
1) Cob(II)yrinate a,c diamide <=> Adenosyl cobyrinate a,c diamide. 2 ATP + 2 Cob(II)yrinate a,c diamide + [Reduced NADPH---hemoprotein reductase] <=> 2 Triphosphate + 2 Adenosyl cobyrinate a,c diamide + [Oxidized NADPH---hemoprotein reductase] (R12184, EC 2.5.1.17). Catalysed by cob(I)alamin adenosyltransferase: YC6258_02676.
2) Adenosyl cobyrinate a,c diamide <=> Adenosyl cobyrinate hexaamide. Adenosyl cobyrinate a,c diamide + 4 L-Glutamine + 4 ATP + 4 H2O <=> Adenosyl cobyrinate hexaamide + 4 L-Glutamate + 4 Orthophosphate + 4 ADP (R05225, EC 6.3.5.10). Catalysed by adenosylcobyric acid synthase: YC6258_02674.
3) Adenosyl cobyrinate hexaamide <=> Adenosyl cobinamide. ATP + Adenosyl cobyrinate hexaamide + (R)-1-Aminopropan-2-ol <=> ADP + Orthophosphate + Adenosyl cobinamide (R07302, EC 6.3.1.10). Catalysed by cobalamin biosynthesis protein CobC: YC6258_01388; adenosylcobinamide-phosphate synthase: YC6258_01387.
4) Adenosyl cobinamide <=> Adenosyl cobinamide phosphate. Adenosyl cobinamide + ATP <=> Adenosyl cobinamide phosphate + ADP (R05221, EC 2.7.1.156). Catalysed by adenosylcobinamide kinase / adenosylcobinamide-phosphate guanylyltransferase: YC6258_01553. Alternatively: Adenosyl cobinamide + GTP <=> Adenosyl cobinamide phosphate + GDP (R06558, EC 2.7.1.156). Catalysed by adenosylcobinamide kinase / adenosylcobinamide-phosphate guanylyltransferase: YC6258_01553.
- Alternative to steps 3-4: Adenosyl cobyrinate hexaamide <=> Adenosyl cobinamide phosphate. Adenosyl cobyrinate hexaamide + D-1-Aminopropan-2-ol O-phosphate + ATP <=> Adenosyl cobinamide phosphate + ADP + Orthophosphate (R06529, EC 6.3.1.10). Catalysed by cobalamin biosynthesis protein CobC: YC6258_01388; adenosylcobinamide-phosphate synthase: YC6258_01387.
5) Adenosyl cobinamide phosphate <=> Adenosine-GDP-cobinamide. Adenosyl cobinamide phosphate + GTP <=> Adenosine-GDP-cobinamide + Diphosphate (R05222, EC 2.7.7.62). Catalysed by adenosylcobinamide kinase / adenosylcobinamide-phosphate guanylyltransferase: YC6258_01553.
6) New starting compound: Dimethylbenzimidazole <=> N1-(5-Phospho-alpha-D-ribosyl)-5,6-dimethylbenzimidazole. Nicotinate D-ribonucleotide + Dimethylbenzimidazole <=> Nicotinate + N1-(5-Phospho-alpha-D-ribosyl)-5,6-dimethylbenzimidazole + H+ (R04148, EC 2.4.2.21). Catalysed by nicotinate-nucleotide--dimethylbenzimidazole phosphoribosyltransferase: YC6258_01554.
7) N1-(5-Phospho-alpha-D-ribosyl)-5,6-dimethylbenzimidazole <=> alpha-Ribazole. Reaction R04594. No gene is listed for this step.
8) Adenosine-GDP-cobinamide + alpha-Ribazole <=> Cobamide coenzyme. Cobamide coenzyme + GMP <=> Adenosine-GDP-cobinamide + alpha-Ribazole (R05223, EC 2.7.8.26). Catalysed by adenosylcobinamide-GDP ribazoletransferase: YC6258_01555.

Cobalamin biosynthesis, aerobic, uroporphyrinogen III => precorrin 2 => cobyrinate a,c-diamide (module M00925, partly present):
1) Uroporphyrinogen III <=> Precorrin 2. Reaction R03194 (YC6258_03755, YC6258_01499), as in step 6 of module M00846.
2) Precorrin 2 <=> Precorrin 3A. S-Adenosyl-L-methionine + Precorrin 2 <=> S-Adenosyl-L-homocysteine + Precorrin 3A + H+ (R03948, EC 2.1.1.130). Catalysed by precorrin-2/cobalt-factor-2 C20-methyltransferase: YC6258_00115.
3) Precorrin 3A <=> Precorrin 3B. Reaction R05217. No gene is listed for this step.
4) Precorrin 3B <=> Precorrin 4. S-Adenosyl-L-methionine + Precorrin 3B <=> S-Adenosyl-L-homocysteine + Precorrin 4 (R05180, EC 2.1.1.131). Catalysed by precorrin-3B C17-methyltransferase / cobalt-factor III methyltransferase: YC6258_00117.
5) Precorrin 4 <=> Precorrin 5. S-Adenosyl-L-methionine + Precorrin 4 <=> S-Adenosyl-L-homocysteine + Precorrin 5 (R05181, EC 2.1.1.133). Catalysed by precorrin-4/cobalt-precorrin-4 C11-methyltransferase: YC6258_00118.
6) Precorrin 5 <=> Precorrin 6X. Reaction R05219. No gene is listed for this step.
7) Precorrin 6X <=> Precorrin 6Y. Precorrin 6Y + NADP+ <=> Precorrin 6X + NADPH + H+ (R05150, EC 1.3.1.54). Catalysed by precorrin-6A/cobalt-precorrin-6A reductase: YC6258_00111.
8) Precorrin 6Y <=> Precorrin 8X. 2 S-Adenosyl-L-methionine + Precorrin 6Y <=> 2 S-Adenosyl-L-homocysteine + Precorrin 8X + CO2 (R05149, EC 2.1.1.132). Catalysed by precorrin-6B C5,15-methyltransferase / cobalt-precorrin-6B C5,C15-methyltransferase: YC6258_00114.
9) Precorrin 8X <=> Hydrogenobyrinate (R05177, EC 5.4.99.61). Catalysed by precorrin-8X/cobalt-precorrin-8 methylmutase: YC6258_00113.
10) Hydrogenobyrinate <=> Hydrogenobyrinate a,c diamide. Hydrogenobyrinate + 2 L-Glutamine + 2 ATP + 2 H2O <=> Hydrogenobyrinate a,c diamide + 2 Orthophosphate + 2 L-Glutamate + 2 ADP (R05224, EC 6.3.5.9). Catalysed by cobyrinic acid a,c-diamide synthase: YC6258_00108.
11) Hydrogenobyrinate a,c diamide <=> Cob(II)yrinate a,c diamide. Hydrogenobyrinate a,c diamide + Cobalt ion + ATP + H2O <=> Cob(II)yrinate a,c diamide + Orthophosphate + ADP + H+ (R05227, EC 6.6.1.2). Catalysed by cobaltochelatase CobN: YC6258_00120.

Riboflavin biosynthesis, plants and bacteria, GTP => riboflavin/FMN/FAD (module M00125, partly present):
1) GTP <=> 2,5-Diamino-6-(5-phospho-D-ribosylamino)pyrimidin-4(3H)-one. GTP + 4 H2O <=> Formate + 2,5-Diamino-6-(5-phospho-D-ribosylamino)pyrimidin-4(3H)-one + 2 Orthophosphate (R00425, EC 3.5.4.25). Catalysed by GTP cyclohydrolase II: YC6258_04254; 3,4-dihydroxy 2-butanone 4-phosphate synthase / GTP cyclohydrolase II: YC6258_02256.
2) 2,5-Diamino-6-(5-phospho-D-ribosylamino)pyrimidin-4(3H)-one <=> 5-Amino-6-(5'-phosphoribosylamino)uracil. 2,5-Diamino-6-(5-phospho-D-ribosylamino)pyrimidin-4(3H)-one + H2O <=> 5-Amino-6-(5'-phosphoribosylamino)uracil + Ammonia (R03459, EC 3.5.4.26). Catalysed by diaminohydroxyphosphoribosylaminopyrimidine deaminase / 5-amino-6-(5-phosphoribosylamino)uracil reductase: YC6258_02254.
3) 5-Amino-6-(5'-phosphoribosylamino)uracil <=> 5-Amino-6-(5'-phospho-D-ribitylamino)uracil. 5-Amino-6-(5'-phospho-D-ribitylamino)uracil + NADP+ <=> 5-Amino-6-(5'-phosphoribosylamino)uracil + NADPH + H+ (R03458, EC 1.1.1.193). Catalysed by diaminohydroxyphosphoribosylaminopyrimidine deaminase / 5-amino-6-(5-phosphoribosylamino)uracil reductase: YC6258_02254.
4) 5-Amino-6-(5'-phospho-D-ribitylamino)uracil <=> 5-Amino-6-(1-D-ribitylamino)uracil. Reaction R07280. No gene is listed for this step.
5) New starting compound: D-Ribulose 5-phosphate <=> L-3,4-Dihydroxybutan-2-one 4-phosphate. D-Ribulose 5-phosphate <=> L-3,4-Dihydroxybutan-2-one 4-phosphate + Formate (R07281, EC 4.1.99.12). Catalysed by 3,4-dihydroxy 2-butanone 4-phosphate synthase / GTP cyclohydrolase II: YC6258_02256.
6) 5-Amino-6-(1-D-ribitylamino)uracil + L-3,4-Dihydroxybutan-2-one 4-phosphate <=> 6,7-Dimethyl-8-(D-ribityl)lumazine. 5-Amino-6-(1-D-ribitylamino)uracil + L-3,4-Dihydroxybutan-2-one 4-phosphate <=> 6,7-Dimethyl-8-(D-ribityl)lumazine + 2 H2O + Orthophosphate (R04457, EC 2.5.1.78). Catalysed by 6,7-dimethyl-8-ribityllumazine synthase: YC6258_02257.
7) 6,7-Dimethyl-8-(D-ribityl)lumazine <=> Riboflavin. 2 6,7-Dimethyl-8-(D-ribityl)lumazine <=> Riboflavin + 5-Amino-6-(1-D-ribitylamino)uracil (R00066, EC 2.5.1.9). Catalysed by riboflavin synthase: YC6258_02255.
8) Riboflavin <=> FMN. ATP + Riboflavin <=> ADP + FMN (R00549, EC 2.7.1.26). Catalysed by riboflavin kinase / FMN adenylyltransferase: YC6258_05401.
9) FMN <=> FAD. ATP + FMN <=> Diphosphate + FAD (R00161, EC 2.7.7.2). Catalysed by riboflavin kinase / FMN adenylyltransferase: YC6258_05401.

Ubiquinone biosynthesis, prokaryotes, chorismate (+ polyprenyl-PP) => ubiquinol (module M00117, partly present):
1) Chorismate <=> 4-Hydroxybenzoate. Reaction R01302. No gene is listed for this step.
2) 4-Hydroxybenzoate + all-trans-Polyprenyl diphosphate <=> 4-Hydroxy-3-polyprenylbenzoate. all-trans-Polyprenyl diphosphate + 4-Hydroxybenzoate <=> 4-Hydroxy-3-polyprenylbenzoate + Diphosphate (R05000, EC 2.5.1.39). Catalysed by 4-hydroxybenzoate polyprenyltransferase: YC6258_00907.
3) 4-Hydroxy-3-polyprenylbenzoate <=> 2-Polyprenylphenol. 2-Polyprenylphenol + CO2 <=> 4-Hydroxy-3-polyprenylbenzoate (R04985, EC 4.1.1.98). Catalysed by 4-hydroxy-3-polyprenylbenzoate decarboxylase: YC6258_01435; flavin prenyltransferase: YC6258_04834.
4) 2-Polyprenylphenol <=> 2-Polyprenyl-6-hydroxyphenol. 2-Polyprenylphenol + NADPH + H+ + Oxygen <=> 2-Polyprenyl-6-hydroxyphenol + NADP+ + H2O (R08768, EC 1.14.13.240). Catalysed by 2-polyprenylphenol 6-hydroxylase: YC6258_01964.
5) 2-Polyprenyl-6-hydroxyphenol <=> 2-Polyprenyl-6-methoxyphenol. 2-Polyprenyl-6-hydroxyphenol + S-Adenosyl-L-methionine <=> 2-Polyprenyl-6-methoxyphenol + S-Adenosyl-L-homocysteine (R08769, EC 2.1.1.222). Catalysed by 2-polyprenyl-6-hydroxyphenyl methylase / 3-demethylubiquinone-9 3-methyltransferase: YC6258_04421.
6) 2-Polyprenyl-6-methoxyphenol <=> 2-Methoxy-6-all-trans-polyprenyl-1,4-benzoquinol. 2-Polyprenyl-6-methoxyphenol + Oxygen <=> 2-Methoxy-6-all-trans-polyprenyl-1,4-benzoquinol + H2O (R12658, EC 1.14.13.-). Catalysed by 2-octaprenyl-6-methoxyphenol hydroxylase: YC6258_01965.
7) 2-Methoxy-6-all-trans-polyprenyl-1,4-benzoquinol <=> 5-Methoxy-2-methyl-3-(all-trans-polyprenyl)benzene-1,4-diol. S-Adenosyl-L-methionine + 2-Methoxy-6-all-trans-polyprenyl-1,4-benzoquinol <=> S-Adenosyl-L-homocysteine + 5-Methoxy-2-methyl-3-(all-trans-polyprenyl)benzene-1,4-diol (R09737, EC 2.1.1.201). Catalysed by demethylmenaquinone methyltransferase / 2-methoxy-6-polyprenyl-1,4-benzoquinol methylase: YC6258_01068.
8) 5-Methoxy-2-methyl-3-(all-trans-polyprenyl)benzene-1,4-diol <=> 3-Demethylubiquinol. 5-Methoxy-2-methyl-3-(all-trans-polyprenyl)benzene-1,4-diol + Reduced acceptor + Oxygen <=> 3-Demethylubiquinol + Acceptor + H2O (R12067, EC 1.14.99.60). Catalysed by 3-demethoxyubiquinol 3-hydroxylase: YC6258_02360.
9) 3-Demethylubiquinol <=> Ubiquinol. S-Adenosyl-L-methionine + 3-Demethylubiquinol <=> S-Adenosyl-L-homocysteine + Ubiquinol (R12657, EC 2.1.1.64). Catalysed by 2-polyprenyl-6-hydroxyphenyl methylase / 3-demethylubiquinone-9 3-methyltransferase: YC6258_04421.

C5 isoprenoid biosynthesis, non-mevalonate pathway (module M00096, partly present):
1) D-Glyceraldehyde 3-phosphate + Pyruvate <=> 1-Deoxy-D-xylulose 5-phosphate. Pyruvate + D-Glyceraldehyde 3-phosphate <=> 1-Deoxy-D-xylulose 5-phosphate + CO2 (R05636, EC 2.2.1.7). Catalysed by 1-deoxy-D-xylulose-5-phosphate synthase: YC6258_04784.
2) 1-Deoxy-D-xylulose 5-phosphate <=> 2-C-Methyl-D-erythritol 4-phosphate. 2-C-Methyl-D-erythritol 4-phosphate + NADP+ <=> 1-Deoxy-D-xylulose 5-phosphate + NADPH + H+ (R05688, EC 1.1.1.267). Catalysed by 1-deoxy-D-xylulose-5-phosphate reductoisomerase: YC6258_02641.
